Lipopolysaccharide biosynthesis in Gardnerella vaginalis
Subsystem of 2702.465 (emmamglass/bacterialvaginosis_interactions), a genome-scale metabolic model of Gardnerella vaginalis. It holds 13 reactions.
The model file names no subsystems; reactions are grouped by the subsystem or pathway that their identifiers have in BiGG, VMH, KEGG or MetaCyc, so a group may be only a fragment of its pathway.

- Sedoheptulose7-phosphate ⇌ D-Glycero-D-manno-heptose7-phosphate in the cytosol. D-Glycero-Beta-D-Manno-Heptose-7-Phosphate Aldose-Ketose-Isomerase (EC 5.3.1.28), no gene assigned.
- D-Glycero-D-manno-heptose7-phosphate + ATP ⇌ D-Glycero-D-manno-heptose1-7-bisphosphate + ADP + H+ in the cytosol. Atp:D-Glycero-Beta-D-Manno-Heptose 7-Phosphate 1-Phosphotransferase (EC 2.7.1.167), no gene assigned.
- H2O + D-Glycero-D-manno-heptose1-7-bisphosphate ⇌ Phosphate + D-Glycero-D-manno-heptose1-phosphate in the cytosol. D-Glycero-Beta-D-Manno-Heptose 1,7-Bisphosphate 7-Phosphohydrolase (EC 3.1.3.82), no gene assigned.
- D-Glycero-D-manno-heptose1-phosphate + ATP → ADP-D-glycero-D-manno-heptose + PPi in the cytosol. D-glycero-D-manno-hepose 1-phosphate adenyltransferase (EC 2.7.7.70), no gene assigned.
- ADP-D-glycero-D-manno-heptose ⇌ ADP-L-glycero-D-manno-heptose in the cytosol. ADP-D-glycero-D-manno-heptose 6-epimerase (EC 5.1.3.20), no gene assigned.
- Lipid A disaccharide + ATP ⇌ Lipid IV(A) + ADP + H+ in the cytosol. Atp:2,3,2',3'-Tetrakis(3-Hydroxytetradecanoyl)-D-Glucosaminyl-Beta-D-1,6-Glucosaminyl-Alpha-Phosphate 4-O'-Phosphotransferase (EC 2.7.1.130), no gene assigned.
- Lipid IV(A) + CMP-KDO ⇌ KDO-lipid IV(A) + CMP + H+ in the cytosol. Cmp-3-Deoxy-D-Manno-Oct-2-Ulosonate:Lipid Iva 3-Deoxy-D-Manno-Oct-2-Ulosonate Transferase (EC 2.4.99.12), no gene assigned.
- CMP-KDO + KDO-lipid IV(A) ⇌ kdo2-lipid iva + CMP + H+ in the cytosol. Cmp-3-Deoxy-D-Manno-Oct-2-Ulosonate:(Kdo)-Lipid Iva 3-Deoxy-D-Manno-Oct-2-Ulosonate Transferase (EC 2.4.99.13), no gene assigned.
- Lauroyl-KDO2-lipid IV(A) + ACP ⇌ kdo2-lipid iva + Dodecanoyl-ACP in the cytosol. Endotoxin Synthesis (lauroyl transferase) (EC 2.3.1.-, 2.3.1.241), no gene assigned.
- UDP-3-O-(beta-hydroxymyristoyl)-N-acetylglucosamine + H2O ⇌ UDP-3-O-(beta-hydroxymyristoyl)-D-glucosamine + Acetate in the cytosol. Udp-3-O-[(3R)-3-Hydroxymyristoyl]-N-Acetylglucosamine Amidohydrolase (EC 3.5.1.108), no gene assigned.
- UDP-2,3-bis(3-hydroxytetradecanoyl)glucosamine + ACP ⇌ UDP-3-O-(beta-hydroxymyristoyl)-D-glucosamine + HMA in the cytosol. (3R)-3-Hydroxymyristoyl-[Acyl-Carrier Protein]:Udp-3-O-[(3R)-3-Hydroxymyristoyl]-Alpha-D-Glucosamine N-Acetyltransferase (EC 2.3.1.191), no gene assigned.
- UDP-N-acetylglucosamine + H+ + HMA ⇌ UDP-3-O-(beta-hydroxymyristoyl)-N-acetylglucosamine + ACP in the cytosol. (R)-3-Hydroxytetradecanoly-[Acyl-Carrier-Protein]:Udp-N-Acetyl-Glucosamine 3-O-(3-Hydroxytetradecanoyl)Transferase (EC 2.3.1.129), no gene assigned.
- kdo2-lipid a + ACP ⇌ Lauroyl-KDO2-lipid IV(A) + Myristoyl-ACP in the cytosol. Endotoxin Synthesis (myristoyl transferase) (EC 2.3.1.-), no gene assigned.